One subsystem of Model Exported from COBRA Toolbox (emilpaulitz/PCM), a genome-scale metabolic model of an organism or community that the file does not name: 8 reactions and 3 genes.

reaction | equation | compartment | EC | gene rule | PMID
Phosphoglucomutase | beta-D-glucose 6-phosphate + 0.0395889 prot_G01358 → Glucose 1-phosphate | chloroplast | 5.4.2.2 | ATCol_0_5G49490 | -
Phosphoglucomutase (reversible) | Glucose 1-phosphate + 0.116714 prot_G01358 → beta-D-glucose 6-phosphate | chloroplast | 5.4.2.2 | ATCol_0_5G49490 | -
alpha-D-glucose 1,6-phosphomutase | 2 H+, proton + Glucose 1-phosphate + 0.116714 prot_G01358 → D-Glucose 6-phosphate | chloroplast | 5.4.2.2 | ATCol_0_5G49490 | -
alpha-D-glucose 1,6-phosphomutase (reversible) | D-Glucose 6-phosphate + 0.0395889 prot_G01358 → 2 H+, proton + Glucose 1-phosphate | chloroplast | 5.4.2.2 | ATCol_0_5G49490 | -
UDPG pyrophosphorylase | Uridine triphosphate + H+, proton + Glucose 1-phosphate + 0.0365105 prot_G00820 → Diphosphate, Pyrophosphate + UDP-Glucose | chloroplast | 2.7.7.9 | ATCol_0_3G49910 | -
UDPG pyrophosphorylase (reversible) | Diphosphate, Pyrophosphate + UDP-Glucose + 0.0365105 prot_G00820 → Uridine triphosphate + H+, proton + Glucose 1-phosphate | chloroplast | 2.7.7.9 | ATCol_0_3G49910 | -
alpha-D-Glucose 6-phosphate ketol-isomerase | alpha-D-Glucose 6-phosphate + 0.00466817 prot_G00947 → D-Fructose 6-phosphate | chloroplast | 5.3.1.9 | ATCol_0_4G35980 | -
alpha-D-Glucose 6-phosphate ketol-isomerase (reversible) | D-Fructose 6-phosphate + 0.0239154 prot_G00947 → alpha-D-Glucose 6-phosphate | chloroplast | 5.3.1.9 | ATCol_0_4G35980 | -

Genes: ATCol_0_5G49490, ATCol_0_4G35980, ATCol_0_3G49910

Subsystem: MetaCyc:sucrose degradation II (sucrose synthase)